AGORA2 Streptococcus pneumoniae SPN034156: Purine catabolism
Organism: Streptococcus pneumoniae SPN034156
7 reactions and 6 genes.

- 5-amino-1-(5-phospho-D-ribosyl)imidazole-4-carboxylate + proton → 5-amino-1-(5-phospho-D-ribosyl)imidazole + Carbon dioxide in the cytosol. 5aizc decarboxylase (EC 4.1.1.21), encoded by (SPN034156_RS06510 and SPN034156_RS06515) or SPN034156_RS06515 or SPN034156_RS06510.
- 2-deoxyadenosine + hydrogenphosphate ⇌ 2-Deoxy-D-ribose 1-phosphate + Adenine in the cytosol. Purine-Nucleoside Phosphorylase (Deoxyadenosine) (EC 2.4.2.1), encoded by SPN034156_RS09910 or SPN034156_RS09930.
- Deoxyguanosine + hydrogenphosphate ⇌ 2-Deoxy-D-ribose 1-phosphate + Guanine in the cytosol. Purine-Nucleoside Phosphorylase (Deoxyguanosine) (EC 2.4.2.1, 2.4.2.4), encoded by SPN034156_RS09910 or SPN034156_RS09930.
- Deoxyinosine + hydrogenphosphate ⇌ 2-Deoxy-D-ribose 1-phosphate + Hypoxanthine in the cytosol. Purine-Nucleoside Phosphorylase (Deoxyinosine) (EC 2.4.2.1, 2.4.2.4), encoded by SPN034156_RS09910 or SPN034156_RS09930.
- Inosine + hydrogenphosphate ⇌ Hypoxanthine + alpha-D-Ribose 1-phosphate in the cytosol. Purine-Nucleoside Phosphorylase (Inosine) (EC 2.4.2.1, 2.4.2.15), encoded by SPN034156_RS09910 or SPN034156_RS09930.
- Guanosine + hydrogenphosphate ⇌ Guanine + alpha-D-Ribose 1-phosphate in the cytosol. Purine-Nucleoside Phosphorylase (Guanosine) (EC 2.4.2.1, 2.4.2.15), encoded by SPN034156_RS09910 or SPN034156_RS09930.
- 5-Phospho-alpha-D-ribose 1-diphosphate + Xanthine → Diphosphate + Xanthosine 5-phosphate in the cytosol. xanthine phosphoribosyltransferase (EC 2.4.2.22, 2.4.2.8), encoded by SPN034156_RS06035 or SPN034156_RS03760.

Genes: SPN034156_RS06510, SPN034156_RS06515, SPN034156_RS09910, SPN034156_RS09930, SPN034156_RS06035, SPN034156_RS03760